One subsystem of Path2Models BMID000000140860, a genome-scale metabolic model of Myxococcus xanthus (strain DK 1622): 29 reactions and 48 genes.
The model assigns no subsystems; reactions are grouped by the KEGG pathway of their KEGG reaction, so a group may be only a fragment of its pathway. Arrows are two-way because the pipeline did not curate directions.

- H2O + cis-aconitate(3-) ⇌ isocitrate(3-) in the intracellular. isocitrate hydro-lyase (cis-aconitate-forming) (EC 4.2.1.3), encoded by acnA [MXAN_1363].
- isocitrate(3-) ⇌ succinate(2-) + glyoxylate in the intracellular. isocitrate glyoxylate-lyase (succinate-forming) (EC 4.1.3.1), encoded by aceA [MXAN_6442].
- H2O + acetyl-CoA(4-) + glyoxylate ⇌ H(+) + CoA + (S)-malate in the intracellular. acetyl-CoA:glyoxylate C-acetyltransferase (thioester-hydrolysing, carboxymethyl-forming) (EC 2.3.3.9, 4.1.3.2), encoded by aceB [MXAN_6441] or MetaCyc_GIWU_6390_MONOMER.
- H(+) + NADH(2-) + oxaloacetate ⇌ NAD(+) + (S)-malate in the intracellular. (S)-malate:NAD+ oxidoreductase (EC 1.1.1.299, 1.1.1.37, 1.1.1.38), encoded by mdh [MXAN_3538] or MetaCyc_GIWU_3507_MONOMER.
- CoA + ATP + (S)-malate ⇌ (S)-malyl-CoA + ADP + phosphate in the intracellular. (S)-Malate:CoA ligase (ADP-forming) (EC 6.2.1.9), encoded by MetaCyc_GIWU_3510_MONOMER.
- acetyl-CoA(4-) + glyoxylate ⇌ (S)-malyl-CoA in the intracellular. (3S)-3-carboxy-3-hydroxypropanoyl-CoA glyoxylate-lyase (acetyl-CoA-forming) (EC 4.1.3.24), no gene assigned.
- glycine + (6S)-5,6,7,8-tetrahydrofolate + NAD(+) ⇌ NADH(2-) + CO(2) + NH4(+) + (6R)-5,10-methylenetetrahydrofolate in the intracellular. glycine synthase (EC 1.4.4.2, 1.8.1.4, 2.1.2.10), encoded by gcvH [MXAN_3041] or gcvT [MXAN_3040] or ygfZ [MXAN_6341] or MetaCyc_GIWU_3013_MONOMER.
- formate + NAD(+) ⇌ NADH(2-) + CO(2) in the intracellular. Formate:NAD+ oxidoreductase (EC 1.2.1.2), encoded by MetaCyc_GIWU_4305_MONOMER.
- H(+) + NADH(2-) + glyoxylate ⇌ glycolate + NAD(+) in the intracellular. Glycolate:NAD+ oxidoreductase (EC 1.1.1.26, 1.1.1.29, 1.1.1.79), encoded by MXAN_RS14315 [MXAN_2956].
- hydrogen peroxide + glyoxylate ⇌ glycolate + dioxygen in the intracellular. Glycolate:oxygen 2-oxidoreductase (EC 1.1.3.-, 1.1.3.15), encoded by MXAN_RS14315 [MXAN_2956] or MetaCyc_GIWU_2929_MONOMER.
- H2O + 2-phosphonatoglycolate(3-) ⇌ glycolate + phosphate in the intracellular. 2-Phosphoglycolate phosphohydrolase (EC 3.1.3.18), encoded by MXAN_RS29650 [MXAN_6112] or MXAN_RS33225 [MXAN_6859] or MetaCyc_GIWU_6801_MONOMER.
- H(+) + NADPH + glyoxylate ⇌ glycolate + NADP(+) in the intracellular. glycolate:NADP+ oxidoreductase (EC 1.1.1.26, 1.1.1.79), encoded by MXAN_RS14315 [MXAN_2956].
- AH2 + glyoxylate ⇌ glycolate + an oxidized electron acceptor in the intracellular. glycolate:acceptor 2-oxidoreductase (EC 1.1.99.14), encoded by MXAN_RS14315 [MXAN_2956] or MetaCyc_GIWU_2929_MONOMER.
- H(+) + 3-hydroxypyruvate + NADPH ⇌ D-glycerate + NADP(+) in the intracellular. D-Glycerate:NADP+ 2-oxidoreductase (EC 1.1.1.79, 1.1.1.81, 1.1.1.92), no gene assigned.
- H(+) + 3-phospho-D-glycerate + ADP ⇌ D-glycerate + ATP in the intracellular. ATP:(R)-glycerate 3-phosphotransferase (EC 2.7.1.31), encoded by MXAN_RS26990 [MXAN_5570] or MetaCyc_GIWU_5528_MONOMER.
- 2 H2O + dioxygen ⇌ 2 hydrogen peroxide in the intracellular. hydrogen-peroxide:hydrogen-peroxide oxidoreductase (EC 1.11.1.21, 1.11.1.6), encoded by MXAN_RS21305 [MXAN_4389] or MXAN_RS30005 [MXAN_6188] or MetaCyc_GIWU_4353_MONOMER or MetaCyc_GIWU_6142_MONOMER.
- 2 H(+) + 3-phospho-D-glycerate + 2-phosphonatoglycolate(3-) ⇌ D-ribulose 1,5-bisphosphate(4-) + dioxygen in the intracellular. D-Ribulose 1,5-bisphosphate oxygenase (EC 4.1.1.-, 4.1.1.39), encoded by MXAN_RS33335 [MXAN_6883].
- (6R)-5,10-methylenetetrahydrofolate + H2O + glycine ⇌ L-serine + (6S)-5,6,7,8-tetrahydrofolate in the intracellular. 5,10-Methylenetetrahydrofolate:glycine hydroxymethyltransferase (EC 2.1.2.1), encoded by glyA [MXAN_4766] or gcvT [MXAN_3040] or ygfZ [MXAN_6341] or MetaCyc_GIWU_4731_MONOMER.
- L-serine + glyoxylate ⇌ glycine + 3-hydroxypyruvate in the intracellular. L-Serine:glyoxylate aminotransferase (EC 2.6.1.45), encoded by glyA [MXAN_4766].
- H2O + 10-formyltetrahydrofolate(2-) ⇌ H(+) + formate + (6S)-5,6,7,8-tetrahydrofolate in the intracellular. 10-Formyltetrahydrofolate amidohydrolase (EC 3.5.1.10), no gene assigned.
- formate + L-glutamate ⇌ N-formyl-L-glutamate(2-) + H2O in the intracellular. N-Formyl-L-glutamate amidohydrolase (EC 3.5.1.68), no gene assigned.
- H(+) + L-glutamine zwitterion + ADP + phosphate ⇌ NH4(+) + ATP + L-glutamate in the intracellular. L-Glutamate:ammonia ligase (ADP-forming) (EC 6.3.1.2), encoded by MXAN_RS04380 [MXAN_0912] or MXAN_RS27285 [MXAN_5630] or MetaCyc_GIWU_5588_MONOMER or MetaCyc_GIWU_900_MONOMER.
- 2 H(+) + 2 reduced ferredoxin + 2-oxoglutarate + L-glutamine zwitterion ⇌ 2 oxidized ferredoxin + 2 L-glutamate in the intracellular. L-glutamate:ferredoxin oxidoreductase (transaminating) (EC 1.4.7.1), encoded by MetaCyc_GIWU_3884_MONOMER or MetaCyc_GIWU_3885_MONOMER.
- H2O + cis-aconitate(3-) ⇌ citrate in the intracellular. citrate hydro-lyase (cis-aconitate-forming) (EC 4.2.1.3, 4.2.1.4), encoded by acnA [MXAN_1363] or MetaCyc_GIWU_1350_MONOMER.
- H2O + acetyl-CoA(4-) + oxaloacetate ⇌ H(+) + CoA + citrate in the intracellular. acetyl-CoA:oxaloacetate C-acetyltransferase (thioester-hydrolysing) (EC 2.3.3.1, 2.3.3.3, 4.1.3.7), encoded by MXAN_RS01980 [MXAN_0407] or MXAN_RS17050 [MXAN_3519] or MetaCyc_GIWU_402_MONOMER or MetaCyc_GIWU_3488_MONOMER.
- CoA + acetoacetyl-CoA(4-) ⇌ 2 acetyl-CoA(4-) in the intracellular. Acetyl-CoA:acetyl-CoA C-acetyltransferase (EC 2.3.1.16, 2.3.1.9), encoded by MXAN_RS18395 [MXAN_3791] or MXAN_RS28525 [MXAN_5883] or MXAN_RS33825 [MXAN_6988].
- succinyl-CoA(5-) ⇌ (R)-methylmalonyl-CoA(5-) in the intracellular. (R)-Methylmalonyl-CoA CoA-carbonylmutase (EC 5.4.99.2), encoded by MXAN_RS10925 [MXAN_2261] or scpA [MXAN_2263] or MXAN_RS10940 [MXAN_2264].
- H(+) + (S)-methylmalonyl-CoA(5-) + ADP + phosphate ⇌ ATP + bicarbonate + propionyl-CoA(4-) in the intracellular. Propanoyl-CoA:carbon-dioxide ligase (ADP-forming) (EC 6.4.1.3), encoded by MXAN_RS05355 [MXAN_1113].
- H2O + crotonoyl-CoA(4-) ⇌ (R)-3-hydroxybutanoyl-CoA(4-) in the intracellular. (3R)-3-Hydroxybutanoyl-CoA hydro-lyase (EC 1.1.1.36, 4.2.1.55), encoded by MXAN_RS18225 [MXAN_3757] or MXAN_RS18430 [MXAN_3799] or MetaCyc_GIWU_3725_MONOMER or MetaCyc_GIWU_3767_MONOMER.

Subsystem: Glyoxylate and dicarboxylate metabolism